One subsystem of Results_151006_Aerobic_0.25_iMM904_NADcorrected_1127_FTHFLm_Rintala_Aerobic (tlawrence3/Tasmanian-Devil), a genome-scale metabolic model of Saccharomyces cerevisiae S288C: 16 reactions and 31 genes.
The model file names no subsystems; reactions are grouped by the subsystem or pathway that their identifiers have in BiGG, VMH, KEGG or MetaCyc, so a group may be only a fragment of its pathway.

1. Aldehyde dehydrogenase  acetylaldehyde  NAD   mitochondrial, EC 1.2.1.3, 1.2.1.5
   Acetaldehyde + H2O + NAD+ → Acetate + 2 H + Nicotinamide adenine dinucleotide reduced  (mitochondrion)
   Genes: ALD4 [YOR374W]

2. Enolase, EC 4.2.1.11
   D Glycerate 2 phosphate ⇌ H2O + Phosphoenolpyruvate  (cytosol)
   Genes: ERR2 [YPL281C] or ENO1 [YGR254W] or ENO2 [YHR174W] or ERR1 [YOR393W] or ERR3 [YMR323W]

3. Pyruvate kinase, EC 2.7.1.40
   ADP + H + Phosphoenolpyruvate → ATP + Pyruvate  (cytosol)
   Genes: CDC19 [YAL038W] or PYK2 [YOR347C]

4. Glucose 6 phosphate isomerase, EC 5.3.1.9
   beta D glucose 6 phosphate ⇌ D Fructose 6 phosphate  (cytosol)
   Genes: PGI1 [YBR196C]

5. Phosphofructokinase, EC 2.7.1.11
   ATP + D Fructose 6 phosphate → ADP + D Fructose 1 6 bisphosphate + H  (cytosol)
   Genes: PFK1 [YGR240C] and PFK2 [YMR205C]

6. Fructose-bisphosphate aldolase, EC 4.1.2.13
   D Fructose 1 6 bisphosphate ⇌ Dihydroxyacetone_phosphate + Glyceraldehyde 3 phosphate  (cytosol)
   Genes: FBA1 [YKL060C]

7. Triose-phosphate isomerase, EC 5.3.1.1
   Dihydroxyacetone_phosphate ⇌ Glyceraldehyde 3 phosphate  (cytosol)
   Genes: TPI1 [YDR050C]

8. Glyceraldehyde-3-phosphate dehydrogenase, EC 1.2.1.12, 1.2.1.59
   Glyceraldehyde 3 phosphate + NAD+ + Phosphate ⇌ 3 Phospho D glyceroyl phosphate + H + Nicotinamide adenine dinucleotide reduced  (cytosol)
   Genes: TDH1 [YJL052W] or TDH2 [YJR009C] or TDH3 [YGR192C]

9. Phosphoglycerate kinase, EC 2.7.2.3
   3 Phospho D glycerate + ATP ⇌ 3 Phospho D glyceroyl phosphate + ADP  (cytosol)
   Genes: PGK1 [YCR012W]

10. Fructose-bisphosphatase, EC 3.1.3.11
   D Fructose 1 6 bisphosphate + H2O → D Fructose 6 phosphate + Phosphate  (cytosol)
   Genes: FBP1 [YLR377C]

11. Glucose-6-phosphate isomerase, EC 5.3.1.9
   D Glucose 6 phosphate ⇌ D Fructose 6 phosphate  (cytosol)
   Genes: PGI1 [YBR196C]

12. Glycogen phosphorylase
   Glycogen + Phosphate → D Glucose 1 phosphate  (cytosol)
   Genes: GPH1 [YPR160W]

13. Hexokinase (D-glucose:ATP), EC 2.7.1.1, 2.7.1.2
   ATP + D_Glucose → ADP + D Glucose 6 phosphate + H  (cytosol)
   Genes: HXK1 [YFR053C] or HXK2 [YGL253W] or GLK1 [YCL040W]

14. Malate dehydrogenase  peroxisomal, EC 1.1.1.299, 1.1.1.37
   L_Malate + NAD+ ⇌ H + Nicotinamide adenine dinucleotide reduced + Oxaloacetate  (peroxisome)
   Genes: MDH3 [YDL078C]

15. Pyruvate dehydrogenase, EC 1.2.1, 1.2.1.51, 1.2.4.1
   Coenzyme_A + NAD+ + Pyruvate → Acetyl_CoA + CO2 + Nicotinamide adenine dinucleotide reduced  (mitochondrion)
   Genes: (PDB1 [YBR221C] and PDA1 [YER178W]) and LAT1 [YNL071W] and LPD1 [YFL018C] and PDX1 [YGR193C]

16. Phosphoglycerate mutase, EC 5.4.2.1, 5.4.2.11, 5.4.2.12
   D Glycerate 2 phosphate ⇌ 3 Phospho D glycerate  (cytosol)
   Genes: GPM1 [YKL152C] or GPM2 [YDL021W] or GPM3 [YOL056W]

Genes: ALD4, ERR2, ENO1, ENO2, ERR1, ERR3, FBA1, FBP1, PGI1, TDH1, TDH2, TDH3, GPH1, HXK1, HXK2, GLK1, MDH3, PDB1, PDA1, LAT1, LPD1, PDX1, PFK1, PFK2, PGK1, GPM1, GPM2, GPM3, CDC19, PYK2, TPI1

Subsystem: Glycolysis / Gluconeogenesis